Purine and Pyrimidine Biosynthesis in an organism or community that the file does not name
Subsystem of SRR9222249.asm1 (Gibbons-Lab/2021_microbiome_course_data), a genome-scale metabolic model of an organism or community that the file does not name. It holds 28 reactions and 34 genes.
The model file names no subsystems; reactions are grouped by the subsystem or pathway that their identifiers have in BiGG, VMH, KEGG or MetaCyc, so a group may be only a fragment of its pathway.

1. Adenylosuccinate synthase (ADSS), EC 6.3.4.4
   L-Aspartate + GTP + IMP => N6-(1,2-Dicarboxyethyl)-AMP + GDP + 2 H+ + Phosphate  (cytosol)
   Genes: k141_74_115

2. Adenylsuccinate lyase (ADSL1r), EC 4.3.2.2
   N6-(1,2-Dicarboxyethyl)-AMP <=> AMP + Fumarate  (cytosol)
   Genes: k141_74_58

3. Adenylosuccinate lyase (ADSL2r), EC 4.3.2.2
   (S)-2-[5-Amino-1-(5-phospho-D-ribosyl)imidazole-4-carboxamido]succinate <=> 5-Amino-1-(5-Phospho-D-ribosyl)imidazole-4-carboxamide + Fumarate  (cytosol)
   Genes: k141_74_58

4. Phosphoribosylaminoimidazolecarboxamide formyltransferase (AICART), EC 2.1.2.3
   10-Formyltetrahydrofolate + 5-Amino-1-(5-Phospho-D-ribosyl)imidazole-4-carboxamide <=> 5-Formamido-1-(5-phospho-D-ribosyl)imidazole-4-carboxamide + 5,6,7,8-Tetrahydrofolate  (cytosol)
   Genes: k141_22_258

5. IMP cyclohydrolase (IMPC), EC 2.1.2.3, 3.5.4.10
   H2O + IMP <=> 5-Formamido-1-(5-phospho-D-ribosyl)imidazole-4-carboxamide  (cytosol)
   Genes: k141_22_258

6. Phosphoribosylglycinamide formyltransferase (GARFT), EC 2.1.2.2
   10-Formyltetrahydrofolate + N1-(5-Phospho-D-ribosyl)glycinamide <=> N2-Formyl-N1-(5-phospho-D-ribosyl)glycinamide + H+ + 5,6,7,8-Tetrahydrofolate  (cytosol)
   Genes: k141_30_9 or k141_36_84 or k141_51_32 or k141_54_4 or k141_98_242

7. Phosphoribosylformylglycinamidine synthase (PRFGS), EC 6.3.5.3
   ATP + N2-Formyl-N1-(5-phospho-D-ribosyl)glycinamide + L-Glutamine + H2O => ADP + 2-(Formamido)-N1-(5-phospho-D-ribosyl)acetamidine + L-Glutamate + 2 H+ + Phosphate  (cytosol)
   Genes: k141_75_43

8. Phosphoribosylaminoimidazole synthase (PRAIS), EC 6.3.3.1
   ATP + 2-(Formamido)-N1-(5-phospho-D-ribosyl)acetamidine => ADP + 5-amino-1-(5-phospho-D-ribosyl)imidazole + H+ + Phosphate  (cytosol)
   Genes: k141_30_9

9. Phosphoribosylaminoimidazole carboxylase (AIRC2), EC 6.3.4.18
   5-amino-1-(5-phospho-D-ribosyl)imidazole + ATP + Bicarbonate => 5-phosphoribosyl-5-carboxyaminoimidazole + ADP + H+ + Phosphate  (cytosol)
   Genes: k141_36_84 or k141_41_102

10. Phosphoribosylaminoimidazole carboxylase (mutase rxn) (AIRC3), EC 5.4.99.18
   5-amino-1-(5-phospho-D-ribosyl)imidazole-4-carboxylate <=> 5-phosphoribosyl-5-carboxyaminoimidazole  (cytosol)
   Genes: k141_41_102

11. Fumarate dependent DHORD (DHORDfum), EC 1.3.98.1
   (S)-Dihydroorotate + Fumarate => Orotate + Succinate  (cytosol)
   Genes: k141_63_223 or k141_98_239

12. Orotate phosphoribosyltransferase (ORPT), EC 2.4.2.10
   Orotidine 5'-phosphate + Diphosphate <=> Orotate + 5-Phospho-alpha-D-ribose 1-diphosphate  (cytosol)
   Genes: k141_74_30

13. Glutamine phosphoribosyldiphosphate amidotransferase (GLUPRT), EC 2.4.2.14
   L-Glutamine + H2O + 5-Phospho-alpha-D-ribose 1-diphosphate => L-Glutamate + Diphosphate + 5-Phospho-beta-D-ribosylamine  (cytosol)
   Genes: k141_66_53 or k141_73_18

14. Phosphoribosylglycinamide synthase (PRAGSr), EC 6.3.4.13
   ATP + Glycine + 5-Phospho-beta-D-ribosylamine <=> ADP + N1-(5-Phospho-D-ribosyl)glycinamide + H+ + Phosphate  (cytosol)
   Genes: k141_30_9

15. GAR transformylase-T (GART), EC 2.1.2.-
   ATP + Formate + N1-(5-Phospho-D-ribosyl)glycinamide => ADP + N2-Formyl-N1-(5-phospho-D-ribosyl)glycinamide + H+ + Phosphate  (cytosol)
   Genes: k141_36_84 or k141_98_242

16. Aspartate carbamoyltransferase (ASPCT), EC 2.1.3.2
   L-Aspartate + Carbamoyl phosphate => N-Carbamoyl-L-aspartate + H+ + Phosphate  (cytosol)
   Genes: k141_73_20 or k141_98_450 or (k141_98_450 and k141_98_451) or (k141_98_450 and k141_98_61)

17. Dihydroorotase (DHORTS), EC 3.5.2.3
   (S)-Dihydroorotate + H2O <=> N-Carbamoyl-L-aspartate + H+  (cytosol)
   Genes: k141_20_16 or k141_73_20 or k141_98_61

18. CTP synthase (glutamine) (CTPS2), EC 6.3.4.2
   ATP + L-Glutamine + H2O + UTP => ADP + CTP + L-Glutamate + 2 H+ + Phosphate  (cytosol)
   Genes: k141_63_200

19. Dihydoorotic acid dehydrogenase (quinone8) (DHORD2)
   (S)-Dihydroorotate + Ubiquinone-8 => Orotate + Ubiquinol-8  (cytosol)
   Genes: k141_98_180 or k141_98_238 or (k141_63_223 and k141_98_238) or (k141_98_238 and k141_98_239)

20. Dihydroorotic acid (menaquinone-8) (DHORD5)
   (S)-Dihydroorotate + Menaquinone 8 => Menaquinol 8 + Orotate  (cytosol)
   Genes: k141_98_180 or (k141_98_238 and k141_98_239)

21. Dihydoorotic acid dehydrogenase  irreversible (DHORDi), EC 1.3.99.11
   (S)-Dihydroorotate + O2 => Hydrogen peroxide + Orotate  (cytosol)
   Genes: k141_98_239

22. IMP dehydrogenase (IMPD), EC 1.1.1.205
   H2O + IMP + NAD+ => H+ + NADH + Xanthosine 5'-phosphate  (cytosol)
   Genes: k141_58_223 or k141_67_30

23. GMP synthase (GMPS), EC 6.3.5.2
   ATP + Ammonium + Xanthosine 5'-phosphate => AMP + GMP + 2 H+ + Diphosphate  (cytosol)
   Genes: k141_36_46 or k141_94_33 or k141_94_34

24. Guanylate kinase  GMPdATP (GK2), EC 2.7.4.8
   DATP + GMP <=> DADP + GDP  (cytosol)
   Genes: k141_20_93

25. GMP synthase (GMPS2), EC 6.3.5.2
   ATP + L-Glutamine + H2O + Xanthosine 5'-phosphate => AMP + L-Glutamate + GMP + 2 H+ + Diphosphate  (cytosol)
   Genes: k141_36_46 or k141_94_33 or k141_94_34

26. Orotidine-5'-phosphate decarboxylase (OMPDC), EC 4.1.1.23
   H+ + Orotidine 5'-phosphate => CO2 + UMP  (cytosol)
   Genes: k141_22_44

27. Phosphoribosylaminoimidazolesuccinocarboxamide synthase (PRASCSi), EC 6.3.2.6
   5-amino-1-(5-phospho-D-ribosyl)imidazole-4-carboxylate + L-Aspartate + ATP => (S)-2-[5-Amino-1-(5-phospho-D-ribosyl)imidazole-4-carboxamido]succinate + ADP + H+ + Phosphate  (cytosol)
   Genes: k141_22_156

28. YUMP synthetase (YUMPS)
   Alpha-D-Ribose 5-phosphate + Uracil <=> H2O + Pseudouridine 5 phosphate  (cytosol)
   Genes: k141_58_237 or (k141_17_55 and k141_74_59)